# 2-Oxocarboxylic acid metabolism - Halobacillus salinarum
KEGG pathway hsan01210
Organism: Halobacillus salinarum (Prokaryotes > Bacteria > Bacilli > Halobacillus)
Projected from a reference pathway through KEGG orthologs, so not all of it need apply to this organism.
Only part of this genome's gene assignments is listed here.
Class: Pathway map

2-Oxocarboxylic acids, also called 2-oxo acids and alpha-keto acids, are the most elementary set of metabolites that includes pyruvate (2-oxopropanoate), 2-oxobutanoate, oxaloacetate (2-oxosuccinate) and 2-oxoglutarate. This diagram illustrates the architecture of chain extension and modification reaction modules for 2-oxocarboxylic acids. The chain extension module RM001 is a tricarboxylic pathway where acetyl-CoA derived carbon is used to extend the chain length by one. The chain modification modules RM002 (including RM032) and RM033, together with a reductive amination step (RC00006 or RC00036), generate basic and branched-chain amino acids, respectively. The modification module RM030 is used in the biosynthesis of glucosinolates, a class of plant secondary metabolites, for conversion to oxime followed by addition of thio-glucose moiety. Furthermore, the chain extension from 2-oxoadipate to 2-oxosuberate is followed by coenzyme B biosynthesis in methonogenic archaea.

[Valine/isoleucine biosynthesis, pyruvate => valine / 2-oxobutanoate => isoleucine (module M00019, complete in this genome)]
1. Pyruvate => (S)-2-Acetolactate. (S)-2-Acetolactate + CO2 <=> 2 Pyruvate (R00226, EC 2.2.1.6). Catalysed by acetolactate synthase I/II/III large subunit: MUN89_13160, ilvB (MUN89_15405), MUN89_20395; acetolactate synthase I/III small subunit: ilvN (MUN89_15400).
2. (S)-2-Acetolactate <=> 3-Hydroxy-3-methyl-2-oxobutanoic acid (R05071, EC 1.1.1.86). Catalysed by ketol-acid reductoisomerase: ilvC (MUN89_15395).
3. 3-Hydroxy-3-methyl-2-oxobutanoic acid => (R)-2,3-Dihydroxy-3-methylbutanoate. (R)-2,3-Dihydroxy-3-methylbutanoate + NADP+ <=> 3-Hydroxy-3-methyl-2-oxobutanoic acid + NADPH + H+ (R04440, EC 1.1.1.86). Catalysed by ketol-acid reductoisomerase: ilvC.
  Alternative to steps 2-3: (S)-2-Acetolactate => (R)-2,3-Dihydroxy-3-methylbutanoate. (R)-2,3-Dihydroxy-3-methylbutanoate + NADP+ <=> (S)-2-Acetolactate + NADPH + H+ (R04439, EC 1.1.1.86). Catalysed by ketol-acid reductoisomerase: ilvC.
4. (R)-2,3-Dihydroxy-3-methylbutanoate => 3-Methyl-2-oxobutanoic acid. (R)-2,3-Dihydroxy-3-methylbutanoate <=> 3-Methyl-2-oxobutanoic acid + H2O (R04441, EC 4.2.1.9). Catalysed by dihydroxy-acid dehydratase: ilvD (MUN89_08740).
5. 3-Methyl-2-oxobutanoic acid <=> L-Valine. L-Valine + 2-Oxoglutarate <=> 3-Methyl-2-oxobutanoic acid + L-Glutamate (R01214, EC 2.6.1.42). Catalysed by branched-chain amino acid aminotransferase: MUN89_03150, MUN89_08360, ilvE (MUN89_15410).
6. New starting compound: 2-Oxobutanoate => (S)-2-Aceto-2-hydroxybutanoate. Pyruvate + 2-Oxobutanoate <=> (S)-2-Aceto-2-hydroxybutanoate + CO2 (R08648, EC 2.2.1.6). Catalysed by acetolactate synthase I/II/III large subunit: MUN89_13160, ilvB, MUN89_20395; acetolactate synthase I/III small subunit: ilvN.
7. (S)-2-Aceto-2-hydroxybutanoate <=> (R)-3-Hydroxy-3-methyl-2-oxopentanoate (R05069, EC 1.1.1.86). Catalysed by ketol-acid reductoisomerase: ilvC.
8. (R)-3-Hydroxy-3-methyl-2-oxopentanoate => (R)-2,3-Dihydroxy-3-methylpentanoate. (R)-2,3-Dihydroxy-3-methylpentanoate + NADP+ <=> (R)-3-Hydroxy-3-methyl-2-oxopentanoate + NADPH + H+ (R05068, EC 1.1.1.86). Catalysed by ketol-acid reductoisomerase: ilvC.
9. (R)-2,3-Dihydroxy-3-methylpentanoate => (S)-3-Methyl-2-oxopentanoic acid. (R)-2,3-Dihydroxy-3-methylpentanoate <=> (S)-3-Methyl-2-oxopentanoic acid + H2O (R05070, EC 4.2.1.9). Catalysed by dihydroxy-acid dehydratase: ilvD.
10. (S)-3-Methyl-2-oxopentanoic acid <=> L-Isoleucine. L-Isoleucine + 2-Oxoglutarate <=> (S)-3-Methyl-2-oxopentanoic acid + L-Glutamate (R02199, EC 2.6.1.42). Catalysed by branched-chain amino acid aminotransferase: MUN89_03150, MUN89_08360, ilvE.

[Citrate cycle, first carbon oxidation, oxaloacetate => 2-oxoglutarate (module M00010, complete in this genome)]
1. Oxaloacetate + Acetyl-CoA => Citrate. Citrate + CoA <=> Acetyl-CoA + H2O + Oxaloacetate (R00351, EC 2.3.3.1). Catalysed by citrate synthase: mmgD (MUN89_07410), MUN89_13290.
2. Citrate => Isocitrate. Citrate <=> cis-Aconitate + H2O (R01325, EC 4.2.1.3). Catalysed by aconitate hydratase: MUN89_04360, acnA (MUN89_13450). Then: Isocitrate <=> cis-Aconitate + H2O (R01900, EC 4.2.1.3). Catalysed by aconitate hydratase: MUN89_04360, acnA. Alternatively: Citrate <=> Isocitrate (R01324, EC 4.2.1.3). Catalysed by aconitate hydratase: MUN89_04360, acnA.
3. Isocitrate => 2-Oxoglutarate. Isocitrate + NADP+ <=> Oxalosuccinate + NADPH + H+ (R01899, EC 1.1.1.42). Catalysed by isocitrate dehydrogenase: icd (MUN89_09780). Then: Oxalosuccinate <=> 2-Oxoglutarate + CO2 (R00268, EC 1.1.1.42). Catalysed by isocitrate dehydrogenase: icd. Alternatively: Isocitrate + NADP+ <=> 2-Oxoglutarate + CO2 + NADPH + H+ (R00267, EC 1.1.1.42). Catalysed by isocitrate dehydrogenase: icd.

[Ornithine biosynthesis, glutamate => ornithine (module M00028, complete in this genome)]
1. L-Glutamate => N-Acetyl-L-glutamate. Acetyl-CoA + L-Glutamate <=> CoA + N-Acetyl-L-glutamate (R00259, EC 2.3.1.1). Catalysed by glutamate N-acetyltransferase / amino-acid N-acetyltransferase: argJ (MUN89_04075).
2. N-Acetyl-L-glutamate => N-Acetyl-L-glutamate 5-phosphate. ATP + N-Acetyl-L-glutamate <=> ADP + N-Acetyl-L-glutamate 5-phosphate (R02649, EC 2.7.2.8). Catalysed by acetylglutamate kinase: argB (MUN89_04080).
3. N-Acetyl-L-glutamate 5-phosphate => N-Acetyl-L-glutamate 5-semialdehyde. N-Acetyl-L-glutamate 5-semialdehyde + Orthophosphate + NADP+ <=> N-Acetyl-L-glutamate 5-phosphate + NADPH + H+ (R03443, EC 1.2.1.38). Catalysed by N-acetyl-gamma-glutamyl-phosphate reductase: argC (MUN89_04070).
4. N-Acetyl-L-glutamate 5-semialdehyde => N-Acetylornithine. N-Acetylornithine + 2-Oxoglutarate <=> N-Acetyl-L-glutamate 5-semialdehyde + L-Glutamate (R02283, EC 2.6.1.11). Catalysed by acetylornithine/N-succinyldiaminopimelate aminotransferase: MUN89_04085.
5. N-Acetylornithine => L-Ornithine. N-Acetylornithine + L-Glutamate <=> L-Ornithine + N-Acetyl-L-glutamate (R02282, EC 2.3.1.35). Catalysed by glutamate N-acetyltransferase / amino-acid N-acetyltransferase: argJ.

[Leucine biosynthesis, 2-oxoisovalerate => 2-oxoisocaproate (module M00432, complete in this genome)]
1. 3-Methyl-2-oxobutanoic acid + Acetyl-CoA => alpha-Isopropylmalate. alpha-Isopropylmalate + CoA <=> Acetyl-CoA + 3-Methyl-2-oxobutanoic acid + H2O (R01213, EC 2.3.3.13). Catalysed by 2-isopropylmalate synthase: MUN89_15390.
2. alpha-Isopropylmalate => (2R,3S)-3-Isopropylmalate. alpha-Isopropylmalate <=> 2-Isopropylmaleate + H2O (R03968, EC 4.2.1.33). Catalysed by 3-isopropylmalate/(R)-2-methylmalate dehydratase large subunit: leuC (MUN89_15380); 3-isopropylmalate/(R)-2-methylmalate dehydratase small subunit: leuD (MUN89_15375). Then: (2R,3S)-3-Isopropylmalate <=> 2-Isopropylmaleate + H2O (R04001, EC 4.2.1.33). Catalysed by 3-isopropylmalate/(R)-2-methylmalate dehydratase large subunit: leuC; 3-isopropylmalate/(R)-2-methylmalate dehydratase small subunit: leuD.
3. (2R,3S)-3-Isopropylmalate => 4-Methyl-2-oxopentanoate. (2R,3S)-3-Isopropylmalate + NAD+ <=> (2S)-2-Isopropyl-3-oxosuccinate + NADH + H+ (R04426, EC 1.1.1.85). Catalysed by 3-isopropylmalate dehydrogenase: leuB (MUN89_15385). Then: 4-Methyl-2-oxopentanoate + CO2 <=> (2S)-2-Isopropyl-3-oxosuccinate (R01652). Non-enzymatic.

[Ectoine biosynthesis, aspartate => ectoine (module M00033, complete in this genome)]
1. L-Aspartate => 4-Phospho-L-aspartate. ATP + L-Aspartate <=> ADP + 4-Phospho-L-aspartate (R00480, EC 2.7.2.4). Catalysed by aspartate kinase: MUN89_11320, dapG (MUN89_13720).
2. 4-Phospho-L-aspartate => L-Aspartate 4-semialdehyde. L-Aspartate 4-semialdehyde + Orthophosphate + NADP+ <=> 4-Phospho-L-aspartate + NADPH + H+ (R02291, EC 1.2.1.11). Catalysed by aspartate-semialdehyde dehydrogenase: asd (MUN89_13725).
3. L-Aspartate 4-semialdehyde => L-2,4-Diaminobutanoate. L-Glutamate + L-Aspartate 4-semialdehyde <=> 2-Oxoglutarate + L-2,4-Diaminobutanoate (R06977, EC 2.6.1.76). Catalysed by diaminobutyrate-2-oxoglutarate transaminase: ectB (MUN89_03535).
4. L-2,4-Diaminobutanoate => N(gamma)-Acetyldiaminobutyrate. L-2,4-Diaminobutanoate + Acetyl-CoA <=> N(gamma)-Acetyldiaminobutyrate + CoA (R06978, EC 2.3.1.178). Catalysed by L-2,4-diaminobutyric acid acetyltransferase: ectA (MUN89_03540).
5. N(gamma)-Acetyldiaminobutyrate => Ectoine. N(gamma)-Acetyldiaminobutyrate <=> H2O + Ectoine (R06979, EC 4.2.1.108). Catalysed by L-ectoine synthase: MUN89_03530.

[Isoleucine biosynthesis, pyruvate => 2-oxobutanoate (module M00535, partly present)]
1. Pyruvate => (R)-2-Methylmalate. Reaction R07399.
2. (R)-2-Methylmalate => 2-Methylmaleate. (R)-2-Methylmalate <=> 2-Methylmaleate + H2O (R03896, EC 4.2.1.35). Catalysed by 3-isopropylmalate/(R)-2-methylmalate dehydratase large subunit: leuC; 3-isopropylmalate/(R)-2-methylmalate dehydratase small subunit: leuD.
3. 2-Methylmaleate => D-erythro-3-Methylmalate. 2-Methylmaleate + H2O <=> D-erythro-3-Methylmalate (R03898, EC 4.2.1.35). Catalysed by 3-isopropylmalate/(R)-2-methylmalate dehydratase large subunit: leuC; 3-isopropylmalate/(R)-2-methylmalate dehydratase small subunit: leuD.
4. D-erythro-3-Methylmalate => 2-Oxobutanoate. 2-Oxobutanoate + CO2 + NADH + H+ <=> D-erythro-3-Methylmalate + NAD+ (R00994, EC 1.1.1.85). Catalysed by 3-isopropylmalate dehydrogenase: leuB.

[Further reactions]
  Links 2-Oxoglutarate + L-Phenylalanine and L-Glutamate + Phenylpyruvate. L-Phenylalanine + 2-Oxoglutarate <=> Phenylpyruvate + L-Glutamate (R00694, EC 2.6.1.1). Catalysed by aspartate aminotransferase: MUN89_12245.
  Links 2-Oxoglutarate + L-Tyrosine and L-Glutamate + 3-(4-Hydroxyphenyl)pyruvate. L-Tyrosine + 2-Oxoglutarate <=> 3-(4-Hydroxyphenyl)pyruvate + L-Glutamate (R00734, EC 2.6.1.1). Catalysed by aspartate aminotransferase: MUN89_12245.
  2-Oxoglutarate => Succinyl-CoA. 2-Oxoglutarate + CoA + NAD+ <=> Succinyl-CoA + CO2 + NADH + H+ (R08549, EC 1.2.1.105). Catalysed by 2-oxoglutarate dehydrogenase E1 component: MUN89_17145; dihydrolipoyl dehydrogenase: lpdA (MUN89_11360), lpdA (MUN89_14755); 2-oxoglutarate dehydrogenase E2 component (dihydrolipoamide succinyltransferase): odhB (MUN89_17140).
  2-Oxoadipate => Glutaryl-CoA. 2-Oxoadipate + CoA + NAD+ <=> Glutaryl-CoA + CO2 + NADH + H+ (R01933, EC 1.2.1.-). Catalysed by dihydrolipoyl dehydrogenase: lpdA; 2-oxoglutarate dehydrogenase E2 component (dihydrolipoamide succinyltransferase): odhB.
  Pyruvate => Acetyl-CoA. Pyruvate + CoA + NAD+ <=> Acetyl-CoA + CO2 + NADH + H+ (R00209, EC 1.2.1.104). Catalysed by pyruvate dehydrogenase E1 component subunit alpha: pdhA (MUN89_14770); pyruvate dehydrogenase E1 component subunit beta: MUN89_08185, MUN89_14765; dihydrolipoyl dehydrogenase: lpdA; pyruvate dehydrogenase E2 component (dihydrolipoyllysine-residue acetyltransferase): MUN89_14760.
  3-Methyl-2-oxobutanoic acid => 2-Methylpropanoyl-CoA. 3-Methyl-2-oxobutanoic acid + CoA + NAD+ <=> 2-Methylpropanoyl-CoA + CO2 + NADH + H+ (R01210, EC 1.2.1.25). Catalysed by 2-oxoisovalerate dehydrogenase E1 component subunit alpha: pdhA (MUN89_08180), MUN89_11365; 2-oxoisovalerate dehydrogenase E1 component subunit beta: MUN89_11370; dihydrolipoyl dehydrogenase: lpdA; 2-oxoisovalerate dehydrogenase E2 component (dihydrolipoyl transacylase): MUN89_11375.
  2-Oxobutanoate <=> (S)-2-Aminobutanoate. (S)-2-Aminobutanoate + 2-Oxoglutarate <=> 2-Oxobutanoate + L-Glutamate (R10991, EC 2.6.1.42). Catalysed by branched-chain amino acid aminotransferase: MUN89_03150, MUN89_08360, ilvE.
  (S)-3-Methyl-2-oxopentanoic acid => (S)-2-Methylbutanoyl-CoA. (S)-3-Methyl-2-oxopentanoic acid + CoA + NAD+ <=> (S)-2-Methylbutanoyl-CoA + CO2 + NADH + H+ (R03171, EC 1.2.1.25). Catalysed by 2-oxoisovalerate dehydrogenase E1 component subunit alpha: pdhA, MUN89_11365; 2-oxoisovalerate dehydrogenase E1 component subunit beta: MUN89_11370; dihydrolipoyl dehydrogenase: lpdA; 2-oxoisovalerate dehydrogenase E2 component (dihydrolipoyl transacylase): MUN89_11375.
  Oxaloacetate <=> L-Aspartate. L-Aspartate + 2-Oxoglutarate <=> Oxaloacetate + L-Glutamate (R00355, EC 2.6.1.1). Catalysed by aspartate aminotransferase: MUN89_12245.
  alpha-Isopropylmalate => (2R,3S)-3-Isopropylmalate. (2R,3S)-3-Isopropylmalate <=> alpha-Isopropylmalate (R10170, EC 4.2.1.33). Catalysed by 3-isopropylmalate/(R)-2-methylmalate dehydratase large subunit: leuC; 3-isopropylmalate/(R)-2-methylmalate dehydratase small subunit: leuD.
  (2R,3S)-3-Isopropylmalate => 4-Methyl-2-oxopentanoate. (2R,3S)-3-Isopropylmalate + NAD+ <=> 4-Methyl-2-oxopentanoate + CO2 + NADH + H+ (R10052, EC 1.1.1.85). Catalysed by 3-isopropylmalate dehydrogenase: leuB.
  4-Methyl-2-oxopentanoate <=> L-Leucine. L-Leucine + 2-Oxoglutarate <=> 4-Methyl-2-oxopentanoate + L-Glutamate (R01090, EC 2.6.1.42). Catalysed by branched-chain amino acid aminotransferase: MUN89_03150, MUN89_08360, ilvE.
  4-Methyl-2-oxopentanoate => 3-Methylbutanoyl-CoA. 4-Methyl-2-oxopentanoate + CoA + NAD+ <=> 3-Methylbutanoyl-CoA + CO2 + NADH + H+ (R01651, EC 1.2.1.25). Catalysed by 2-oxoisovalerate dehydrogenase E1 component subunit alpha: pdhA, MUN89_11365; 2-oxoisovalerate dehydrogenase E1 component subunit beta: MUN89_11370; dihydrolipoyl dehydrogenase: lpdA; 2-oxoisovalerate dehydrogenase E2 component (dihydrolipoyl transacylase): MUN89_11375.
  2-(2'-Methylthio)ethylmalic acid <=> 3-(2'-Methylthio)ethylmalic acid (R08620, EC 4.2.1.170). Catalysed by 3-isopropylmalate/(R)-2-methylmalate dehydratase large subunit: leuC.
  Links 2-Oxo-5-methylthiopentanoic acid and Homomethionine. 2-Oxo-5-methylthiopentanoic acid + L-Amino acid <=> Homomethionine + 2-Oxo acid (R08622, EC 2.6.1.-). Catalysed by branched-chain amino acid aminotransferase: MUN89_03150, MUN89_08360, ilvE.
  2-(3'-Methylthio)propylmalic acid <=> 3-(3'-Methylthio)propylmalic acid (R08624, EC 4.2.1.170). Catalysed by 3-isopropylmalate/(R)-2-methylmalate dehydratase large subunit: leuC.
  Links 2-Oxo-6-methylthiohexanoic acid and Dihomomethionine. 2-Oxo-6-methylthiohexanoic acid + L-Amino acid <=> Dihomomethionine + 2-Oxo acid (R08626, EC 2.6.1.-). Catalysed by branched-chain amino acid aminotransferase: MUN89_03150, MUN89_08360, ilvE.
  2-(4'-Methylthio)butylmalic acid <=> 3-(4'-Methylthio)butylmalic acid (R08628, EC 4.2.1.170). Catalysed by 3-isopropylmalate/(R)-2-methylmalate dehydratase large subunit: leuC.
  2-(5'-Methylthio)pentylmalic acid <=> 3-(5'-Methylthio)pentylmalic acid (R08634, EC 4.2.1.170). Catalysed by 3-isopropylmalate/(R)-2-methylmalate dehydratase large subunit: leuC.
  2-(6'-Methylthio)hexylmalic acid <=> 3-(6'-Methylthio)hexylmalic acid (R08641, EC 4.2.1.170). Catalysed by 3-isopropylmalate/(R)-2-methylmalate dehydratase large subunit: leuC.
  2-(7'-Methylthio)heptylmalic acid <=> 3-(7'-Methylthio)heptylmalic acid (R08645, EC 4.2.1.170). Catalysed by 3-isopropylmalate/(R)-2-methylmalate dehydratase large subunit: leuC.

[Modules complete in this genome]
  Valine/isoleucine biosynthesis, pyruvate => valine / 2-oxobutanoate => isoleucine (M00019)
  Ornithine biosynthesis, glutamate => ornithine (M00028)
  Ectoine biosynthesis, aspartate => ectoine (M00033)
  Citrate cycle, first carbon oxidation, oxaloacetate => 2-oxoglutarate (M00010)
  Citrate cycle, second carbon oxidation, 2-oxoglutarate => oxaloacetate (M00011)
  Leucine biosynthesis, 2-oxoisovalerate => 2-oxoisocaproate (M00432)
  Pyruvate oxidation, pyruvate => acetyl-CoA (M00307)

[Related pathways]
  Citrate cycle (TCA cycle); Arginine biosynthesis; Alanine, aspartate and glutamate metabolism; Glycine, serine and threonine metabolism; Cysteine and methionine metabolism; Valine, leucine and isoleucine biosynthesis; Lysine biosynthesis; Lysine degradation; Pyruvate metabolism; Propanoate metabolism; Methane metabolism
